De Novo Triacylglycerol Biosynthesis TG(10:0/i-15:0/14:0) (PW141379)

Organism: Mus musculus
Category: Metabolic
Propagated by homology from PW033050

Reactions among these elements
1. Dihydroxyacetone phosphate + NADH => Glycerol 3-phosphate + NAD; catalyst: Glycerol-3-phosphate dehydrogenase [NAD(+)], cytoplasmic (Gpd1)
2. Decanoyl-CoA + Glycerol 3-phosphate => Coenzyme A + LysoPA(10:0/0:0); catalyst: Glycerol-3-phosphate acyltransferase (Gpam), glycerol-3-phosphate acyltransferase
3. LysoPA(10:0/0:0) + Isopentadecanoyl-CoA => Coenzyme A + PA(10:0/i-15:0); catalyst: 1-Acyl-sn-glycerol-3-phosphate acyltransferase (Agpat2)
4. PA(10:0/i-15:0) + Water => DG(10:0/i-15:0/0:0) + Phosphate; catalyst: Phosphatidate phosphatase (Lpin1)
5. DG(10:0/i-15:0/0:0) + Tetradecanoyl-CoA  => TG(10:0/i-15:0/14:0) + Coenzyme A; catalyst: Diacylglycerol O-acyltransferase

Proteins
Glycerol-3-phosphate dehydrogenase [NAD(+)], cytoplasmic (Gpd1, P13707); Glycerol-3-phosphate dehydrogenase [NAD(+)], cytoplasmic (Gpd1, Q5DTS5); Glycerol-3-phosphate acyltransferase; 1-acyl-sn-glycerol-3-phosphate acyltransferase

Genes in the diagram
Gpam, Agpat1, Lpin1, Dgat1

Metabolites
Coenzyme A; Decanoyl-CoA; DG(10:0/i-15:0/0:0); Dihydroxyacetone phosphate; Glycerol 3-phosphate; Hydrogen Ion; Isopentadecanoyl-CoA; LysoPA(10:0/0:0); NAD; NADH; PA(10:0/i-15:0); Phosphate; Tetradecanoyl-CoA ; TG(10:0/i-15:0/14:0); Water

Description
A triglyceride (TG, triacylglycerol, TAG, or triacylglyceride) is an ester derived from glycerol and three fatty acids. Triglycerides are the main constituents of body fat in humans and other animals, as well as vegetable fat. They are also present in the blood to enable the bidirectional transference of adipose fat and blood glucose from the liver, and are a major component of human skin oils. (Wikipedia) De novo biosynthesis of triglycerides is also known as the phosphatidic acid pathway, and it is mainly associated with the liver and adipose tissue. All membrane-localized enzymes are coloured dark green in the image. First, dihydroxyacetone phosphate (or glycerone phosphate) from glycolysis is used by the cytosolic enzyme glycerol-3-phosphate dehydrogenase [NAD(+)] to synthesize sn-glycerol 3-phosphate. Second, the mitochondrial outer membrane enzyme glycerol-3-phosphate acyltransferase esterifies an acyl-group to the sn-1 position of sn-glycerol 3-phosphate to form 1-acyl-sn-glycerol 3-phosphate (lysophosphatidic acid or LPA). The next three steps are localized to the endoplasmic reticulum membrane. The enzyme 1-acyl-sn-glycerol-3-phosphate acyltransferase converts LPA into phosphatidic acid (1,2-diacyl-sn-glycerol 3-phosphate) by esterifying an acyl-group to the sn-2 position of the glycerol backbone. Next, magnesium-dependent phosphatidate phosphatase catalyzes the conversion of phosphatidic acid into diacylglycerol. Last, the enzyme diacylglycerol O-acyltransferase synthesizes triacylglycerol from diacylglycerol and a fatty acyl-CoA.